273121.8 (emmamglass/PATHGENN): Galactose metabolism
Organism: Wolinella succinogenes DSM 1740
5 reactions and 2 genes.
The model file names no subsystems; reactions are grouped by the subsystem or pathway that their identifiers have in BiGG, VMH, KEGG or MetaCyc, so a group may be only a fragment of its pathway.
Identifiers like oah:DR92_2050 are KEGG genes, often of other species, which seem to stand in for this genome's matching genes.

reaction | equation | compartment | EC | gene rule | PMID
rxn38829_c: 4-epimerase | UDP-glucose <-> UDP-galactose | cytosol | 5.1.3.2 | oah:DR92_2050 | -
rxn32803_c: CTP:D-Tagatose 6-phosphate 1-phosphotransferase | D-Tagatose 6-phosphate + CTP <-> D-Tagatose 1,6-biphosphate + H+ + CDP | cytosol | 2.7.1.11 | wsu:WS1028 | -
rxn32571_c: ITP:D-Tagatose 6-phosphate 1-phosphotransferase | ITP + D-Tagatose 6-phosphate <-> IDP + H+ + D-Tagatose 1,6-biphosphate | cytosol | 2.7.1.11 | wsu:WS1028 | -
rxn32492_c: UTP:D-Tagatose 6-phosphate 1-phosphotransferase | UTP + D-Tagatose 6-phosphate <-> UDP + H+ + D-Tagatose 1,6-biphosphate | cytosol | 2.7.1.11 | wsu:WS1028 | -
rxn33087_c: ATP:D-tagatose-6-phosphate 1-phosphotransferase | ATP + D-Tagatose 6-phosphate <-> ADP + H+ + D-Tagatose 1,6-biphosphate | cytosol | 2.7.1.11, 2.7.1.144, 2.7.1.56 | wsu:WS1028 | -

Genes: oah:DR92_2050, wsu:WS1028